AGORA 1.03 Agrobacterium tumefaciens F2: Methane metabolism
Organism: Agrobacterium tumefaciens F2
3 reactions and 2 genes.

- D-arabino-6-Phospho-hex-3-ulose ⇌ D-Fructose 6-phosphate in the cytosol. 6-phospho-3-hexuloisomerase, encoded by g.23531.CDS.3191.
- hydroxymethylglutathione + NAD+ ⇌ S-formylglutathionate(1-) + H+ + NADH in the cytosol. formaldehyde dehydrogenase (EC 1.1.1, 1.1.1.284), encoded by g.23531.CDS.2624.
- S-(hydroxymethyl)glutathione(1-) + NADP+ ⇌ S-formylglutathionate(1-) + H+ + NADPH in the cytosol. S-(hydroxymethyl)glutathione:NADP+ oxidoreductase, encoded by g.23531.CDS.2624.